Path2Models BMID000000141330: Novobiocin biosynthesis
Organism: Aromatoleum aromaticum (strain EbN1)
2 reactions and 7 genes.
The model assigns no subsystems; reactions are grouped by the KEGG pathway of their KEGG reaction, so a group may be only a fragment of its pathway. Arrows are two-way because the pipeline did not curate directions.

1. L-tyrosine:2-oxoglutarate aminotransferase, EC 2.6.1.1, 2.6.1.5, 2.6.1.57, 2.6.1.9
   2-oxoglutarate + L-tyrosine zwitterion <=> 3-(4-hydroxyphenyl)pyruvate + L-glutamate  (intracellular)
   Genes: ebA1297 or ebA5437 or ebA596 or MetaCyc_GJTA_311_MONOMER or MetaCyc_GJTA_3134_MONOMER
   KEGG R00734

2. Prephenate:NAD+ oxidoreductase(decarboxylating), EC 1.3.1.12, 1.3.1.43, 1.3.1.52
   prephenate + NAD(+) <=> NADH(2-) + CO(2) + 3-(4-hydroxyphenyl)pyruvate  (intracellular)
   Genes: ebA905 or MetaCyc_GJTA_498_MONOMER
   KEGG R01728